# Benzoate degradation - Bacillus cereus AH187
KEGG pathway bcr00362
Organism: Bacillus cereus AH187 (Prokaryotes > Bacteria > Bacilli > Bacillus)
Genes are placed on KEGG's reference pathway by orthology. The organism may not use every step.
Only part of this genome's gene assignments is listed here.
Class: Metabolism > Xenobiotics biodegradation and metabolism

Reactions
Catechol => 2-Hydroxymuconate semialdehyde. Catechol + Oxygen <=> 2-Hydroxymuconate semialdehyde (R00816, EC 1.13.11.2). Catalysed by catechol 2,3-dioxygenase: BCAH187_A3546, BCAH187_A4491.
2-Hydroxymuconate <=> gamma-Oxalocrotonate (R03966, EC 5.3.2.6). Catalysed by 4-oxalocrotonate tautomerase: BCAH187_A3425, BCAH187_A5556.
3-Oxoadipyl-CoA => Succinyl-CoA + Acetyl-CoA. Succinyl-CoA + Acetyl-CoA <=> CoA + 3-Oxoadipyl-CoA (R00829, EC 2.3.1.16). Catalysed by acetyl-CoA acyltransferase: BCAH187_A5155.
2-Carboxy-2,5-dihydro-5-oxofuran-2-acetate <=> 2-Oxo-2,3-dihydrofuran-5-acetate. 2-Carboxy-2,5-dihydro-5-oxofuran-2-acetate <=> 2-Oxo-2,3-dihydrofuran-5-acetate + CO2 (R03470, EC 4.1.1.44). Catalysed by 4-carboxymuconolactone decarboxylase: BCAH187_A2039.
3-Hydroxypimeloyl-CoA => 3-Oxopimeloyl-CoA. 3-Hydroxypimeloyl-CoA + NAD+ <=> 3-Oxopimeloyl-CoA + NADH + H+ (R05305, EC 1.1.1.35). Catalysed by 3-hydroxyacyl-CoA dehydrogenase: BCAH187_A5156.
3-Oxopimeloyl-CoA => Glutaryl-CoA. 3-Oxopimeloyl-CoA + CoA <=> Glutaryl-CoA + Acetyl-CoA (R05586, EC 2.3.1.16). Catalysed by acetyl-CoA acyltransferase: BCAH187_A5155.
Crotonoyl-CoA => (S)-3-Hydroxybutanoyl-CoA. (S)-3-Hydroxybutanoyl-CoA <=> Crotonoyl-CoA + H2O (R03026, EC 4.2.1.17). Catalysed by enoyl-CoA hydratase: BCAH187_A4652.
(S)-3-Hydroxybutanoyl-CoA => Acetoacetyl-CoA. (S)-3-Hydroxybutanoyl-CoA + NADP+ <=> Acetoacetyl-CoA + NADPH + H+ (R01976, EC 1.1.1.157). Catalysed by 3-hydroxybutyryl-CoA dehydrogenase: BCAH187_A5521.
Acetoacetyl-CoA => Acetyl-CoA. 2 Acetyl-CoA <=> CoA + Acetoacetyl-CoA (R00238, EC 2.3.1.16, 2.3.1.9). Catalysed by acetyl-CoA C-acetyltransferase: BCAH187_A3657, BCAH187_A4150, BCAH187_A5522; acetyl-CoA acyltransferase: BCAH187_A5155.
3-Sulfocatechol => 2-Hydroxymuconate. 3-Sulfocatechol + Oxygen + H2O <=> 2-Hydroxymuconate + Sulfite (R07795, EC 1.13.11.2). Catalysed by catechol 2,3-dioxygenase: BCAH187_A3546, BCAH187_A4491.
